Oribacterium_sp._P6A1_[OrispP6A1_FD]-draft (thh32/MiMiC2): (S)-lactate fermentation to propanoate, acetate and hydrogen
Organism: Oribacterium sp. P6A1
9 reactions and 9 genes.

reaction | equation | compartment | EC | gene rule | PMID
rxn00157_c0: Acetyl-CoA:formate C-acetyltransferase | Pyruvate + CoA -> Acetyl-CoA + Formate | cytosol | 2.3.1.54 | scaffold00017_27346_24959 | -
rxn00173_c0: acetyl-CoA:phosphate acetyltransferase | Phosphate + Acetyl-CoA <-> CoA + Acetylphosphate | cytosol | 2.3.1.8 | scaffold00007_121047_120073 | -
rxn00225_c0: ATP:acetate phosphotransferase | ATP + Acetate <-> ADP + Acetylphosphate | cytosol | 2.7.2.15, 2.7.2.1 | scaffold00007_119964_118771 | -
rxn00250_c0: Pyruvate:carbon-dioxide ligase (ADP-forming) | Pyruvate + ATP + H2CO3 -> Phosphate + H+ + ADP + Oxaloacetate | cytosol | 6.4.1.1 | scaffold00002_68250_69590 and scaffold00013_69648_70976 | -
rxn00672_c0: (S)-methylmalonyl-CoA carboxy-lyase (propanoyl-CoA-forming) | H+ + D-methylmalonyl-CoA -> CO2 + Propionyl-CoA | cytosol | 7.2.4.3, 4.1.1.41 | scaffold00013_65523_66872 | -
rxn00799_c0: (S)-malate hydro-lyase (fumarate-forming) | L-Malate <-> H2O + Fumarate | cytosol | 4.2.1.2 | scaffold00005_95428_94094 or scaffold00005_119950_121356 | -
rxn04794_c0: propanoyl-CoA:formate C-propanoyltransferase | CoA + 2-Oxobutyrate -> Formate + Propionyl-CoA | cytosol | 2.3.1.54 | scaffold00017_27346_24959 | -
rxn15539_c0: methylmalonyl-CoA carboxy-lyase | H+ + L-methylmalonyl-CoA -> CO2 + Propionyl-CoA | cytosol | 4.1.1.41, 4.1.1.9, 4.1.1.M5 | scaffold00013_68503_69567 or scaffold00013_65523_66872 | -
rxn90096_c0: S-methylmalonyl-CoA decarboxylase (sodium-transporting) | D-methylmalonyl-CoA [cytosol] + H+ [extracellular space] + Na+ [cytosol] -> CO2 [cytosol] + Propionyl-CoA [cytosol] + Na+ [extracellular space] | several | 7.2.4.3, 4.1.1.41 | scaffold00013_65523_66872 | -